Path2Models BMID000000142351: Fatty acid biosynthesis
Organism: Chlamydia psittaci 02DC15
42 reactions and 10 genes.
The model assigns no subsystems; reactions are grouped by the KEGG pathway of their KEGG reaction, so a group may be only a fragment of its pathway. Arrows are two-way because the pipeline did not curate directions.

1. R07765, EC 1.3.1.93
   H(+) + NADH(2-) + (2E)-Octadecenoyl-[acp] <=> Octadecanoyl-[acyl-carrier protein] + NAD(+)  (intracellular)
   Genes: CPS0B_0424

2. Hexadecanoyl-[acyl-carrier protein]:malonyl-CoA C-acyltransferase(decarboxylating, oxoacyl- and enoyl-reducing), EC 1.3.1.9, 2.3.1.86
   H(+) + NADH(2-) + trans-Hexadec-2-enoyl-[acp] <=> NAD(+) + palmitoyl-[acyl-carrier protein]  (intracellular)
   Genes: CPS0B_0424

3. R07762, EC 2.3.1.179, 2.3.1.199, 2.3.1.41
   CO(2) + 3-Oxostearoyl-[acp] + holo-[acyl-carrier protein] <=> carboxyacetyl-[acyl-carrier protein] + palmitoyl-[acyl-carrier protein]  (intracellular)
   Genes: CPS0B_0905

4. Hexadecanoyl-[acyl-carrier protein:malonyl-CoA C-acyltransferase(decarboxylating, oxoacyl- and enoyl-reducing and thioester-hydrolysing), EC 1.3.1.10, 2.3.1.85
   H(+) + trans-Hexadec-2-enoyl-[acp] + NADPH <=> NADP(+) + palmitoyl-[acyl-carrier protein]  (intracellular)
   Genes: CPS0B_0424

5. R07763, EC 1.1.1.100
   H(+) + 3-Oxostearoyl-[acp] + NADPH <=> 3-Hydroxyoctadecanoyl-[acp] + NADP(+)  (intracellular)
   Genes: CPS0B_0530

6. R07764, EC 4.2.1.134
   H2O + (2E)-Octadecenoyl-[acp] <=> 3-Hydroxyoctadecanoyl-[acp]  (intracellular)
   Genes: CPS0B_0103

7. (3R)-3-Hydroxypalmitoyl-[acyl-carrier-protein]:NADP+ oxidoreductase, EC 1.1.1.100, 2.3.1.85, 2.3.1.86
   H(+) + 3-oxopalmitoyl-[acyl-carrier protein] + NADPH <=> (3R)-3-Hydroxypalmitoyl-[acyl-carrier protein] + NADP(+)  (intracellular)
   Genes: CPS0B_0530

8. (3R)-3-Hydroxypalmitoyl-[acyl-carrier-protein] hydro-lyase, EC 2.3.1.85, 2.3.1.86, 4.2.1.59, 4.2.1.61
   H2O + trans-Hexadec-2-enoyl-[acp] <=> (3R)-3-Hydroxypalmitoyl-[acyl-carrier protein]  (intracellular)
   Genes: CPS0B_0103

9. (3R)-3-Hydroxytetradecanoyl-[acyl-carrier-protein]:NADP+ oxidoreductase, EC 1.1.1.100, 2.3.1.85, 2.3.1.86
   H(+) + 3-Oxotetradecanoyl-[acp] + NADPH <=> (3R)-3-Hydroxytetradecanoyl-[acyl-carrier protein] + NADP(+)  (intracellular)
   Genes: CPS0B_0530

10. (3R)-3-Hydroxypalmitoyl-[acyl-carrier-protein] hydro-lyase, EC 2.3.1.85, 2.3.1.86, 4.2.1.59, 4.2.1.61
   H2O + trans-Tetradec-2-enoyl-[acp] <=> (3R)-3-Hydroxytetradecanoyl-[acyl-carrier protein]  (intracellular)
   Genes: CPS0B_0103

11. (3R)-3-Hydroxydodecanoyl-[acyl-carrier-protein]:NADP+ oxidoreductase, EC 1.1.1.100, 2.3.1.85, 2.3.1.86
   H(+) + 3-Oxododecanoyl-[acp] + NADPH <=> (R)-3-Hydroxydodecanoyl-[acp] + NADP(+)  (intracellular)
   Genes: CPS0B_0530

12. (3R)-3-Hydroxybutanoyl-[acyl-carrier-protein] hydro-lyase, EC 2.3.1.85, 2.3.1.86, 4.2.1.58, 4.2.1.59, 4.2.1.60, 4.2.1.61
   H2O + trans-Dodec-2-enoyl-[acp] <=> (R)-3-Hydroxydodecanoyl-[acp]  (intracellular)
   Genes: CPS0B_0103

13. (3R)-3-Hydroxydecanoyl-[acyl-carrier-protein]:NADP+ oxidoreductase, EC 1.1.1.100, 2.3.1.85, 2.3.1.86
   H(+) + 3-Oxodecanoyl-[acp] + NADPH <=> (3R)-3-Hydroxydecanoyl-[acyl-carrier protein] + NADP(+)  (intracellular)
   Genes: CPS0B_0530

14. (3R)-3-Hydroxybutanoyl-[acyl-carrier-protein] hydro-lyase, EC 2.3.1.85, 2.3.1.86, 4.2.1.58, 4.2.1.59, 4.2.1.60, 4.2.1.61
   H2O + trans-Dec-2-enoyl-[acp] <=> (3R)-3-Hydroxydecanoyl-[acyl-carrier protein]  (intracellular)
   Genes: CPS0B_0103

15. (3R)-3-Hydroxyoctanoyl-[acyl-carrier-protein]:NADP+ oxidoreductase, EC 1.1.1.100, 2.3.1.85, 2.3.1.86
   H(+) + 3-Oxooctanoyl-[acp] + NADPH <=> (3R)-3-Hydroxyoctanoyl-[acyl-carrier protein] + NADP(+)  (intracellular)
   Genes: CPS0B_0530

16. (3R)-3-Hydroxybutanoyl-[acyl-carrier-protein] hydro-lyase, EC 2.3.1.85, 2.3.1.86, 4.2.1.58, 4.2.1.59, 4.2.1.61
   H2O + trans-Oct-2-enoyl-[acp] <=> (3R)-3-Hydroxyoctanoyl-[acyl-carrier protein]  (intracellular)
   Genes: CPS0B_0103

17. (3R)-3-Hydroxyhexanoyl-[acyl-carrier-protein]:NADP+ oxidoreductase, EC 1.1.1.100, 2.3.1.85, 2.3.1.86
   H(+) + 3-Oxohexanoyl-[acp] + NADPH <=> (R)-3-Hydroxyhexanoyl-[acp] + NADP(+)  (intracellular)
   Genes: CPS0B_0530

18. (3R)-3-Hydroxybutanoyl-[acyl-carrier-protein] hydro-lyase, EC 2.3.1.85, 2.3.1.86, 4.2.1.58, 4.2.1.59
   H2O + trans-Hex-2-enoyl-[acp] <=> (R)-3-Hydroxyhexanoyl-[acp]  (intracellular)
   Genes: CPS0B_0103

19. (3R)-3-Hydroxybutanoyl-[acyl-carrier protein]:NADP+ oxidoreductase, EC 1.1.1.100, 2.3.1.85, 2.3.1.86
   H(+) + acetoacetyl-[acyl-carrier protein] + NADPH <=> NADP(+) + (3R)-3-Hydroxybutanoyl-[acyl-carrier protein]  (intracellular)
   Genes: CPS0B_0530

20. (3R)-3-Hydroxybutanoyl-[acyl-carrier-protein] hydro-lyase, EC 4.2.1.58, 4.2.1.59
   H2O + But-2-enoyl-[acyl-carrier protein] <=> (3R)-3-Hydroxybutanoyl-[acyl-carrier protein]  (intracellular)
   Genes: CPS0B_0103

21. Tetradecanoyl-[acyl-carrier protein]:malonyl-CoA C-acyltransferase(decarboxylating, oxoacyl- and enoyl-reducing and thioester-hydrolysing), EC 1.3.1.10, 2.3.1.85
   H(+) + trans-Tetradec-2-enoyl-[acp] + NADPH <=> NADP(+) + myristoyl-[acyl-carrier protein]  (intracellular)
   Genes: CPS0B_0424

22. Tetradecanoyl-[acyl-carrier protein]:malonyl-[acyl-carrier-protein] C-acyltransferase (decarboxylating), EC 2.3.1.179, 2.3.1.180, 2.3.1.41, 2.3.1.85, 2.3.1.86
   CO(2) + 3-oxopalmitoyl-[acyl-carrier protein] + holo-[acyl-carrier protein] <=> carboxyacetyl-[acyl-carrier protein] + myristoyl-[acyl-carrier protein]  (intracellular)
   Genes: CPS0B_0905

23. Acyl-[acyl-carrier-protein]:malonyl-[acyl-carrier-protein] C-acyltransferase (decarboxylating), EC 2.3.1.179, 2.3.1.180, 2.3.1.41, 2.3.1.85, 2.3.1.86
   acetyl-[acyl-carrier protein] + carboxyacetyl-[acyl-carrier protein] <=> acetoacetyl-[acyl-carrier protein] + CO(2) + holo-[acyl-carrier protein]  (intracellular)
   Genes: CPS0B_0528 or CPS0B_0905

24. acetyl-CoA:[acyl-carrier-protein] S-acetyltransferase, EC 2.3.1.179, 2.3.1.180, 2.3.1.38, 2.3.1.41, 2.3.1.85, 2.3.1.86
   CoA + acetyl-[acyl-carrier protein] <=> acetyl-CoA(4-) + holo-[acyl-carrier protein]  (intracellular)
   Genes: CPS0B_0528

25. dodecanoyl-[acyl-carrier-protein]:malonyl-[acyl-carrier-protein] C-acyltransferase (decarboxylating), EC 2.3.1.179, 2.3.1.180, 2.3.1.41, 2.3.1.85, 2.3.1.86
   CO(2) + 3-Oxotetradecanoyl-[acp] + holo-[acyl-carrier protein] <=> carboxyacetyl-[acyl-carrier protein] + a dodecanoyl-[acp]  (intracellular)
   Genes: CPS0B_0905

26. Dodecanoyl-[acyl-carrier protein]:malonyl-CoA C-acyltransferase(decarboxylating, oxoacyl- and enoyl-reducing), EC 1.3.1.9, 2.3.1.86
   H(+) + NADH(2-) + trans-Dodec-2-enoyl-[acp] <=> a dodecanoyl-[acp] + NAD(+)  (intracellular)
   Genes: CPS0B_0424

27. Dodecanoyl-[acyl-carrier protein]: malonyl-CoA C-acyltransferase(decarboxylating, oxoacyl- and enoyl-reducing and thioester-hydrolysing), EC 1.3.1.10, 2.3.1.85
   H(+) + trans-Dodec-2-enoyl-[acp] + NADPH <=> NADP(+) + a dodecanoyl-[acp]  (intracellular)
   Genes: CPS0B_0424

28. Decanoyl-[acyl-carrier protein]:malonyl-CoA C-acyltransferase(decarboxylating, oxoacyl- and enoyl-reducing and thioester-hydrolysing), EC 1.3.1.10, 2.3.1.85
   H(+) + trans-Dec-2-enoyl-[acp] + NADPH <=> decanoyl-[acyl-carrier protein] + NADP(+)  (intracellular)
   Genes: CPS0B_0424

29. Decanoyl-[acyl-carrier protein]:malonyl-[acyl-carrier-protein] C-acyltransferase (decarboxylating), EC 2.3.1.179, 2.3.1.180, 2.3.1.41, 2.3.1.85, 2.3.1.86
   CO(2) + 3-Oxododecanoyl-[acp] + holo-[acyl-carrier protein] <=> decanoyl-[acyl-carrier protein] + carboxyacetyl-[acyl-carrier protein]  (intracellular)
   Genes: CPS0B_0905

30. Decanoyl-[acyl-carrier protein]:malonyl-CoA C-acyltransferase(decarboxylating, oxoacyl- and enoyl-reducing), EC 1.3.1.9, 2.3.1.86
   H(+) + NADH(2-) + trans-Dec-2-enoyl-[acp] <=> decanoyl-[acyl-carrier protein] + NAD(+)  (intracellular)
   Genes: CPS0B_0424

31. Tetradecanoyl-[acyl-carrier protein]:malonyl-CoA C-acyltransferase(decarboxylating, oxoacyl- and enoyl-reducing), EC 1.3.1.9, 2.3.1.86
   H(+) + NADH(2-) + trans-Tetradec-2-enoyl-[acp] <=> myristoyl-[acyl-carrier protein] + NAD(+)  (intracellular)
   Genes: CPS0B_0424

32. Octanoyl-[acyl-carrier protein]:malonyl-CoA C-acyltransferase(decarboxylating, oxoacyl- and enoyl-reducing), EC 1.3.1.9, 2.3.1.86
   H(+) + NADH(2-) + trans-Oct-2-enoyl-[acp] <=> NAD(+) + octanoyl-[acyl-carrier protein]  (intracellular)
   Genes: CPS0B_0424

33. Hexanoyl-[acyl-carrier protein]:malonyl-CoA C-acyltransferase(decarboxylating, oxoacyl- and enoyl-reducing), EC 1.3.1.9, 2.3.1.86
   H(+) + NADH(2-) + trans-Hex-2-enoyl-[acp] <=> Hexanoyl-[acp] + NAD(+)  (intracellular)
   Genes: CPS0B_0424

34. hexanoyl-[acyl-carrier protein]:malonyl-[acyl-carrier-protein] C-acyltransferase (decarboxylating), EC 2.3.1.179, 2.3.1.180, 2.3.1.41, 2.3.1.85, 2.3.1.86
   CO(2) + 3-Oxooctanoyl-[acp] + holo-[acyl-carrier protein] <=> carboxyacetyl-[acyl-carrier protein] + Hexanoyl-[acp]  (intracellular)
   Genes: CPS0B_0905

35. Hexanoyl-[acyl-carrier protein]:oxoacyl- and enoyl-reducing and thioester-hydrolysing), EC 1.3.1.10, 2.3.1.85
   H(+) + trans-Hex-2-enoyl-[acp] + NADPH <=> Hexanoyl-[acp] + NADP(+)  (intracellular)
   Genes: CPS0B_0424

36. Octanoyl-[acyl-carrier protein]:malonyl-CoA C-acyltransferase(decarboxylating, oxoacyl- and enoyl-reducing and thioester-hydrolysing), EC 1.3.1.10, 2.3.1.85
   H(+) + trans-Oct-2-enoyl-[acp] + NADPH <=> NADP(+) + octanoyl-[acyl-carrier protein]  (intracellular)
   Genes: CPS0B_0424

37. Butyryl-[acyl-carrier protein]:malonyl-CoA C-acyltransferase(decarboxylating, oxoacyl- and enoyl-reducing and thioester-hydrolysing), EC 1.3.1.10
   H(+) + But-2-enoyl-[acyl-carrier protein] + NADPH <=> Butyryl-[acp] + NADP(+)  (intracellular)
   Genes: CPS0B_0424

38. butyryl-[acyl-carrier protein]:malonyl-[acyl-carrier-protein] C-acyltransferase (decarboxylating), EC 2.3.1.179, 2.3.1.180, 2.3.1.41, 2.3.1.85, 2.3.1.86
   CO(2) + 3-Oxohexanoyl-[acp] + holo-[acyl-carrier protein] <=> carboxyacetyl-[acyl-carrier protein] + Butyryl-[acp]  (intracellular)
   Genes: CPS0B_0905

39. Butyryl-[acyl-carrier protein]:malonyl-CoA C-acyltransferase(decarboxylating, oxoacyl- and enoyl-reducing), EC 1.3.1.9, 2.3.1.86
   H(+) + NADH(2-) + But-2-enoyl-[acyl-carrier protein] <=> Butyryl-[acp] + NAD(+)  (intracellular)
   Genes: CPS0B_0424

40. Octanoyl-[acyl-carrier protein]:malonyl-[acyl-carrier-protein] C-acyltransferase (decarboxylating), EC 2.3.1.179, 2.3.1.180, 2.3.1.41, 2.3.1.85, 2.3.1.86
   CO(2) + 3-Oxodecanoyl-[acp] + holo-[acyl-carrier protein] <=> carboxyacetyl-[acyl-carrier protein] + octanoyl-[acyl-carrier protein]  (intracellular)
   Genes: CPS0B_0905

41. Malonyl-CoA:[acyl-carrier-protein] S-malonyltransferase, EC 2.3.1.0, 2.3.1.39, 2.3.1.85, 2.3.1.86
   CoA + carboxyacetyl-[acyl-carrier protein] <=> malonyl-CoA(5-) + holo-[acyl-carrier protein]  (intracellular)
   Genes: CPS0B_0529

42. Acetyl-CoA:carbon-dioxide ligase (ADP-forming), EC 6.4.1.2
   H(+) + malonyl-CoA(5-) + ADP + phosphate <=> acetyl-CoA(4-) + ATP + bicarbonate  (intracellular)
   Genes: CPS0B_0380 or CPS0B_0416 or CPS0B_0601 or CPS0B_0602

Genes: CPS0B_0424, CPS0B_0103, CPS0B_0905, CPS0B_0530, CPS0B_0528, CPS0B_0529, CPS0B_0380, CPS0B_0416, CPS0B_0601, CPS0B_0602